Organism: Bos taurus
Category: Metabolite Pathway / Metabolic
Propagated by homology from SMP0020749

Description:
A triglyceride (TG, triacylglycerol, TAG, or triacylglyceride) is an ester derived from glycerol and three fatty acids. Triglycerides are the main constituents of body fat in humans and other animals, as well as vegetable fat. They are also present in the blood to enable the bidirectional transference of adipose fat and blood glucose from the liver, and are a major component of human skin oils. (Wikipedia) De novo biosynthesis of triglycerides is also known as the phosphatidic acid pathway, and it is mainly associated with the liver and adipose tissue. All membrane-localized enzymes are coloured dark green in the image. First, dihydroxyacetone phosphate (or glycerone phosphate) from glycolysis is used by the cytosolic enzyme glycerol-3-phosphate dehydrogenase [NAD(+)] to synthesize sn-glycerol 3-phosphate. Second, the mitochondrial outer membrane enzyme glycerol-3-phosphate acyltransferase esterifies an acyl-group to the sn-1 position of sn-glycerol 3-phosphate to form 1-acyl-sn-glycerol 3-phosphate (lysophosphatidic acid or LPA). The next three steps are localized to the endoplasmic reticulum membrane. The enzyme 1-acyl-sn-glycerol-3-phosphate acyltransferase converts LPA into phosphatidic acid (1,2-diacyl-sn-glycerol 3-phosphate) by esterifying an acyl-group to the sn-2 position of the glycerol backbone. Next, magnesium-dependent phosphatidate phosphatase catalyzes the conversion of phosphatidic acid into diacylglycerol. Last, the enzyme diacylglycerol O-acyltransferase synthesizes triacylglycerol from diacylglycerol and a fatty acyl-CoA.

References:
PMID 16305752, PMID 16276094, PMID 11860120, PMID 19393038, PMID 11827942, PMID 12077321

Pathway: De Novo Triacylglycerol Biosynthesis TG(14:1(9Z)/22:0/20:4(5Z,8Z,11Z,14Z)) (SMP0154204, PW155873)